Glycine and Serine Metabolism in Bacillus subtilis subsp. subtilis str. 168
Subsystem of Bacillus subtilis 168 iYO844; starch-helper test configuration (mifne/co-cultivation-metabolic-atlas), a genome-scale metabolic model of Bacillus subtilis subsp. subtilis str. 168. It holds 9 reactions and 10 genes.
The model file names no subsystems; reactions are grouped by the subsystem or pathway that their identifiers have in BiGG, VMH, KEGG or MetaCyc, so a group may be only a fragment of its pathway.

reaction | equation | compartment | EC | gene rule | PMID
Sarcosine oxidase | H2O + O2 + Sarcosine → Formaldehyde + Glycine + Hydrogen peroxide | cytosol | 1.5.3.1 | thiO [BSU11670] | -
Glycine C-acetyltransferase | Acetyl-CoA + Glycine ⇌ L-2-Amino-3-oxobutanoate + CoA | cytosol | 2.3.1.29, 2.3.1.37 | kbl [BSU17000] | -
Glycine hydroxymethyltransferase, reversible | L-Serine + 5,6,7,8-Tetrahydrofolate ⇌ Glycine + H2O + 5,10-Methylenetetrahydrofolate | cytosol | 2.1.2.1 | glyA [BSU36900] | -
D-serine deaminase | D-Serine → Ammonium + Pyruvate | cytosol | 4.3.1.18 | dsdA [BSU23770] | -
L-threonine dehydrogenase | NAD+ + L-Threonine → L-2-Amino-3-oxobutanoate + H+ + NADH | cytosol | 1.1.1.103 | tdh [BSU16990] | -
Phosphoglycerate dehydrogenase | 3-Phospho-D-glycerate + NAD+ ⇌ 3-Phosphohydroxypyruvate + H+ + NADH | cytosol | 1.1.1.95 | serA [BSU23070] | -
Phosphoserine transaminase | 3-Phosphohydroxypyruvate + L-Glutamate ⇌ 2-Oxoglutarate + O-Phospho-L-serine | cytosol | 2.6.1.52 | serC [BSU10020] | -
Phosphoserine phosphatase (L-serine) | H2O + O-Phospho-L-serine → Phosphate + L-Serine | cytosol | 3.1.3.3 | rsbX [BSU04740] | -
L-serine deaminase | L-Serine → Ammonium + Pyruvate | cytosol | 4.3.1.15, 4.3.1.19, 4.3.1.17 | sdaAB [BSU15850] and sdaAA [BSU15860] | -

Genes: kbl, glyA, thiO, dsdA, sdaAB, sdaAA, serC, tdh, rsbX, serA